Sulfur cycle - Vibrio antiquarius
KEGG pathway vex01320
Organism: Vibrio antiquarius (Prokaryotes > Bacteria > other Gammaproteobacteria > Vibrio)
Genes are placed on KEGG's reference pathway by orthology. The organism may not use every step.
Class: Pathway map

Sulfur is one of the six most common chemical elements CHNOPS that constitute living organisms. This map shows a biogeochemical cycle of sulfur compounds and how different microorganisms are responsible for chemical transformations under different environments including atmospheric, hydrospheric and lithospheric environments. Details of chemical reactions and responsible enzymes are shown in map00920 for Sulfur metabolism. Here chemical transformations are represented by KEGG modules, including sulfur reduction from elemental sulfur to hydrogen sulfide by sulfur-reducing bacteria and archaea, sulfide oxidation from hydrogen sulfide to elemental sulfur by sulfur-oxidizing phototrophs, sulfur oxidataion from thiosulfate to sulfate by sulfur-oxidizing chemotrophs, dissimilatory sulfate reduction by sulfate-reducing bacteria and archaea, and assimilatory sulfate reduction by both prokaryotes and eukaryotes excluding animals.

## Assimilatory sulfate reduction, sulfate => H2S (module M00176, complete in this genome)
(1) Sulfate => Adenylyl sulfate. ATP + Sulfate <=> Diphosphate + Adenylyl sulfate (R00529, EC 2.7.7.4). Catalysed by sulfate adenylyltransferase subunit 1: VEA_001706; sulfate adenylyltransferase subunit 2: VEA_001707.
(2) Adenylyl sulfate => 3'-Phosphoadenylyl sulfate. ATP + Adenylyl sulfate <=> ADP + 3'-Phosphoadenylyl sulfate (R00509, EC 2.7.1.25). Catalysed by adenylylsulfate kinase: VEA_001704.
(3) 3'-Phosphoadenylyl sulfate => Sulfite. Thioredoxin + 3'-Phosphoadenylyl sulfate <=> Thioredoxin disulfide + Sulfite + Adenosine 3',5'-bisphosphate (R02021, EC 1.8.4.8). Catalysed by phosphoadenosine phosphosulfate reductase: VEA_002352.
(4) Sulfite => Hydrogen sulfide. Hydrogen sulfide + 3 NADP+ + 3 H2O <=> Sulfite + 3 NADPH + 3 H+ (R00858, EC 1.8.1.2). Catalysed by sulfite reductase (NADPH) flavoprotein alpha-component: VEA_002350; sulfite reductase (NADPH) hemoprotein beta-component: VEA_002351.

## Further reactions
* Thiosulfate => Tetrathionate. 2 Thiosulfate + 2 Ferricytochrome c <=> Tetrathionate + 2 Ferrocytochrome c (R00029, EC 1.8.2.2). Catalysed by thiosulfate dehydrogenase: VEA_003030.
* Hydrogen sulfide => Sulfur. Hydrogen sulfide + 2 Ferricytochrome c <=> Sulfur + 2 Ferrocytochrome c + 2 H+ (R09499, EC 1.8.2.3). Catalysed by cytochrome subunit of sulfide dehydrogenase: VEA_003775.
* Hydrogen sulfide => L-Cysteine. O-Acetyl-L-serine + Hydrogen sulfide <=> L-Cysteine + Acetate (R00897, EC 2.5.1.47). Catalysed by cysteine synthase: VEA_004017, VEA_004156.
* Links Tetrathionate and Thiosulfate. Tetrathionate + 2 e- <=> 2 Thiosulfate (R10150). Catalysed by tetrathionate reductase subunit A: VEA_003032; tetrathionate reductase subunit B: VEA_003034; tetrathionate reductase subunit C: VEA_003033.

## Modules complete in this genome
* Cysteine biosynthesis, serine => cysteine (M00021)
* Assimilatory sulfate reduction, sulfate => H2S (M00176)
